BF (cumbof/muODE): NAD biosynthesis from 2-amino-3-carboxymuconate semialdehyde
Organism: an organism or community that the file does not name
6 reactions and 3 genes.

reaction | equation | compartment | EC | gene rule | PMID
rxn00105_c0: ATP:nicotinamide-nucleotide adenylyltransferase | ATP + Nicotinamide ribonucleotide <=> NAD + PPi | cytosol | 2.7.7.18 | CR626927_1_3437 | -
rxn02989_c0: rxn02989 | 2-Amino-3-carboxymuconate semialdehyde => H2O + Quinolinate | cytosol | - | - | -
rxn02402_c0: Nicotinate-nucleotide:pyrophosphate phosphoribosyltransferase (carboxylating) | H+ + PRPP + Quinolinate => CO2 + PPi + Nicotinate ribonucleotide | cytosol | 2.4.2.19 | CR626927_1_1318 | -
rxn02155_c0: ATP:nicotinamide-nucleotide adenylyltransferase | ATP + Nicotinate ribonucleotide <=> PPi + Deamido-NAD | cytosol | 2.7.7.18 | CR626927_1_3437 | -
rxn00138_c0: deamido-NAD+:ammonia ligase (AMP-forming) | ATP + NH3 + Deamido-NAD => 2 H+ + NAD + AMP + PPi | cytosol | 6.3.5.1 | CR626927_1_2951 | -
rxn00190_c0: Deamido-NAD+:L-glutamine amido-ligase (AMP-forming) | H2O + ATP + Deamido-NAD + L-Glutamine => 2 H+ + NAD + AMP + PPi + L-Glutamate | cytosol | 6.3.5.1 | CR626927_1_2951 | -